Phosphatidate phosphatase LPIN1 (gene LPIN1, UniProt Q14693, HMDBP11805, locus 2p25.1); also called Lipin-1 (part 76 of 86)

Organism: Homo sapiens

Pathways
De Novo Triacylglycerol Biosynthesis TG(i-20:0/14:0/i-15:0) (SMP39945); De Novo Triacylglycerol Biosynthesis TG(i-20:0/14:0/i-16:0) (SMP39946); De Novo Triacylglycerol Biosynthesis TG(i-20:0/14:0/i-17:0) (SMP39947); De Novo Triacylglycerol Biosynthesis TG(i-20:0/14:0/i-18:0) (SMP39948); De Novo Triacylglycerol Biosynthesis TG(i-20:0/14:0/i-19:0) (SMP39949); De Novo Triacylglycerol Biosynthesis TG(i-20:0/14:0/i-21:0) (SMP39950); De Novo Triacylglycerol Biosynthesis TG(i-20:0/14:0/i-22:0) (SMP39951); De Novo Triacylglycerol Biosynthesis TG(i-20:0/14:0/i-24:0) (SMP39952); De Novo Triacylglycerol Biosynthesis TG(i-20:0/15:0/10:0) (SMP39953); De Novo Triacylglycerol Biosynthesis TG(i-20:0/15:0/12:0) (SMP39954); De Novo Triacylglycerol Biosynthesis TG(i-20:0/15:0/13:0) (SMP39955); De Novo Triacylglycerol Biosynthesis TG(i-20:0/15:0/14:0) (SMP39956); De Novo Triacylglycerol Biosynthesis TG(i-20:0/15:0/15:0) (SMP39957); De Novo Triacylglycerol Biosynthesis TG(i-20:0/15:0/16:0) (SMP39958); De Novo Triacylglycerol Biosynthesis TG(i-20:0/15:0/17:0) (SMP39959); De Novo Triacylglycerol Biosynthesis TG(i-20:0/15:0/18:0) (SMP39960); De Novo Triacylglycerol Biosynthesis TG(i-20:0/15:0/19:0) (SMP39961); De Novo Triacylglycerol Biosynthesis TG(i-20:0/15:0/20:0) (SMP39962); De Novo Triacylglycerol Biosynthesis TG(i-20:0/15:0/21:0) (SMP39963); De Novo Triacylglycerol Biosynthesis TG(i-20:0/15:0/22:0) (SMP39964); De Novo Triacylglycerol Biosynthesis TG(i-20:0/15:0/8:0) (SMP39965); De Novo Triacylglycerol Biosynthesis TG(i-20:0/15:0/a-13:0) (SMP39966); De Novo Triacylglycerol Biosynthesis TG(i-20:0/15:0/a-15:0) (SMP39967); De Novo Triacylglycerol Biosynthesis TG(i-20:0/15:0/a-17:0) (SMP39968); De Novo Triacylglycerol Biosynthesis TG(i-20:0/15:0/a-21:0) (SMP39969); De Novo Triacylglycerol Biosynthesis TG(i-20:0/15:0/a-25:0) (SMP39970); De Novo Triacylglycerol Biosynthesis TG(i-20:0/15:0/i-12:0) (SMP39971); De Novo Triacylglycerol Biosynthesis TG(i-20:0/15:0/i-13:0) (SMP39972); De Novo Triacylglycerol Biosynthesis TG(i-20:0/15:0/i-14:0) (SMP39973); De Novo Triacylglycerol Biosynthesis TG(i-20:0/15:0/i-15:0) (SMP39974); De Novo Triacylglycerol Biosynthesis TG(i-20:0/15:0/i-16:0) (SMP39975); De Novo Triacylglycerol Biosynthesis TG(i-20:0/15:0/i-17:0) (SMP39976); De Novo Triacylglycerol Biosynthesis TG(i-20:0/15:0/i-18:0) (SMP39977); De Novo Triacylglycerol Biosynthesis TG(i-20:0/15:0/i-19:0) (SMP39978); De Novo Triacylglycerol Biosynthesis TG(i-20:0/15:0/i-21:0) (SMP39979); De Novo Triacylglycerol Biosynthesis TG(i-20:0/15:0/i-22:0) (SMP39980); De Novo Triacylglycerol Biosynthesis TG(i-20:0/15:0/i-24:0) (SMP39981); De Novo Triacylglycerol Biosynthesis TG(i-20:0/16:0/10:0) (SMP39982); De Novo Triacylglycerol Biosynthesis TG(i-20:0/16:0/12:0) (SMP39983); De Novo Triacylglycerol Biosynthesis TG(i-20:0/16:0/13:0) (SMP39984); De Novo Triacylglycerol Biosynthesis TG(i-20:0/16:0/14:0) (SMP39985); De Novo Triacylglycerol Biosynthesis TG(i-20:0/16:0/15:0) (SMP39986); De Novo Triacylglycerol Biosynthesis TG(i-20:0/16:0/16:0) (SMP39987); De Novo Triacylglycerol Biosynthesis TG(i-20:0/16:0/17:0) (SMP39988); De Novo Triacylglycerol Biosynthesis TG(i-20:0/16:0/18:0) (SMP39989); De Novo Triacylglycerol Biosynthesis TG(i-20:0/16:0/19:0) (SMP39990); De Novo Triacylglycerol Biosynthesis TG(i-20:0/16:0/20:0) (SMP39991); De Novo Triacylglycerol Biosynthesis TG(i-20:0/16:0/21:0) (SMP39992); De Novo Triacylglycerol Biosynthesis TG(i-20:0/16:0/22:0) (SMP39993); De Novo Triacylglycerol Biosynthesis TG(i-20:0/16:0/8:0) (SMP39994); De Novo Triacylglycerol Biosynthesis TG(i-20:0/16:0/a-13:0) (SMP39995); De Novo Triacylglycerol Biosynthesis TG(i-20:0/16:0/a-15:0) (SMP39996); De Novo Triacylglycerol Biosynthesis TG(i-20:0/16:0/a-17:0) (SMP39997); De Novo Triacylglycerol Biosynthesis TG(i-20:0/16:0/a-21:0) (SMP39998); De Novo Triacylglycerol Biosynthesis TG(i-20:0/16:0/a-25:0) (SMP39999); De Novo Triacylglycerol Biosynthesis TG(i-20:0/16:0/i-12:0) (SMP40000); De Novo Triacylglycerol Biosynthesis TG(i-20:0/16:0/i-13:0) (SMP40001); De Novo Triacylglycerol Biosynthesis TG(i-20:0/16:0/i-14:0) (SMP40002); De Novo Triacylglycerol Biosynthesis TG(i-20:0/16:0/i-15:0) (SMP40003); De Novo Triacylglycerol Biosynthesis TG(i-20:0/16:0/i-16:0) (SMP40004); De Novo Triacylglycerol Biosynthesis TG(i-20:0/16:0/i-17:0) (SMP40005); De Novo Triacylglycerol Biosynthesis TG(i-20:0/16:0/i-18:0) (SMP40006); De Novo Triacylglycerol Biosynthesis TG(i-20:0/16:0/i-19:0) (SMP40007); De Novo Triacylglycerol Biosynthesis TG(i-20:0/16:0/i-21:0) (SMP40008); De Novo Triacylglycerol Biosynthesis TG(i-20:0/16:0/i-22:0) (SMP40009); De Novo Triacylglycerol Biosynthesis TG(i-20:0/16:0/i-24:0) (SMP40010); De Novo Triacylglycerol Biosynthesis TG(i-20:0/17:0/10:0) (SMP40011); De Novo Triacylglycerol Biosynthesis TG(i-20:0/17:0/12:0) (SMP40012); De Novo Triacylglycerol Biosynthesis TG(i-20:0/17:0/13:0) (SMP40013); De Novo Triacylglycerol Biosynthesis TG(i-20:0/17:0/14:0) (SMP40014); De Novo Triacylglycerol Biosynthesis TG(i-20:0/17:0/15:0) (SMP40015); De Novo Triacylglycerol Biosynthesis TG(i-20:0/17:0/16:0) (SMP40016); De Novo Triacylglycerol Biosynthesis TG(i-20:0/17:0/17:0) (SMP40017); De Novo Triacylglycerol Biosynthesis TG(i-20:0/17:0/18:0) (SMP40018); De Novo Triacylglycerol Biosynthesis TG(i-20:0/17:0/19:0) (SMP40019); De Novo Triacylglycerol Biosynthesis TG(i-20:0/17:0/20:0) (SMP40020); De Novo Triacylglycerol Biosynthesis TG(i-20:0/17:0/21:0) (SMP40021); De Novo Triacylglycerol Biosynthesis TG(i-20:0/17:0/22:0) (SMP40022); De Novo Triacylglycerol Biosynthesis TG(i-20:0/17:0/8:0) (SMP40023); De Novo Triacylglycerol Biosynthesis TG(i-20:0/17:0/a-13:0) (SMP40024); De Novo Triacylglycerol Biosynthesis TG(i-20:0/17:0/a-15:0) (SMP40025); De Novo Triacylglycerol Biosynthesis TG(i-20:0/17:0/a-17:0) (SMP40026); De Novo Triacylglycerol Biosynthesis TG(i-20:0/17:0/a-21:0) (SMP40027); De Novo Triacylglycerol Biosynthesis TG(i-20:0/17:0/a-25:0) (SMP40028); De Novo Triacylglycerol Biosynthesis TG(i-20:0/17:0/i-12:0) (SMP40029); De Novo Triacylglycerol Biosynthesis TG(i-20:0/17:0/i-13:0) (SMP40030); De Novo Triacylglycerol Biosynthesis TG(i-20:0/17:0/i-14:0) (SMP40031); De Novo Triacylglycerol Biosynthesis TG(i-20:0/17:0/i-15:0) (SMP40032); De Novo Triacylglycerol Biosynthesis TG(i-20:0/17:0/i-16:0) (SMP40033); De Novo Triacylglycerol Biosynthesis TG(i-20:0/17:0/i-17:0) (SMP40034); De Novo Triacylglycerol Biosynthesis TG(i-20:0/17:0/i-18:0) (SMP40035); De Novo Triacylglycerol Biosynthesis TG(i-20:0/17:0/i-19:0) (SMP40036); De Novo Triacylglycerol Biosynthesis TG(i-20:0/17:0/i-21:0) (SMP40037); De Novo Triacylglycerol Biosynthesis TG(i-20:0/17:0/i-22:0) (SMP40038); De Novo Triacylglycerol Biosynthesis TG(i-20:0/17:0/i-24:0) (SMP40039); De Novo Triacylglycerol Biosynthesis TG(i-20:0/18:0/10:0) (SMP40040); De Novo Triacylglycerol Biosynthesis TG(i-20:0/18:0/12:0) (SMP40041); De Novo Triacylglycerol Biosynthesis TG(i-20:0/18:0/13:0) (SMP40042); De Novo Triacylglycerol Biosynthesis TG(i-20:0/18:0/14:0) (SMP40043); De Novo Triacylglycerol Biosynthesis TG(i-20:0/18:0/15:0) (SMP40044); De Novo Triacylglycerol Biosynthesis TG(i-20:0/18:0/16:0) (SMP40045); De Novo Triacylglycerol Biosynthesis TG(i-20:0/18:0/17:0) (SMP40046); De Novo Triacylglycerol Biosynthesis TG(i-20:0/18:0/18:0) (SMP40047); De Novo Triacylglycerol Biosynthesis TG(i-20:0/18:0/19:0) (SMP40048); De Novo Triacylglycerol Biosynthesis TG(i-20:0/18:0/20:0) (SMP40049); De Novo Triacylglycerol Biosynthesis TG(i-20:0/18:0/21:0) (SMP40050); De Novo Triacylglycerol Biosynthesis TG(i-20:0/18:0/22:0) (SMP40051); De Novo Triacylglycerol Biosynthesis TG(i-20:0/18:0/8:0) (SMP40052); De Novo Triacylglycerol Biosynthesis TG(i-20:0/18:0/a-13:0) (SMP40053); De Novo Triacylglycerol Biosynthesis TG(i-20:0/18:0/a-15:0) (SMP40054); De Novo Triacylglycerol Biosynthesis TG(i-20:0/18:0/a-17:0) (SMP40055); De Novo Triacylglycerol Biosynthesis TG(i-20:0/18:0/a-21:0) (SMP40056); De Novo Triacylglycerol Biosynthesis TG(i-20:0/18:0/a-25:0) (SMP40057); De Novo Triacylglycerol Biosynthesis TG(i-20:0/18:0/i-12:0) (SMP40058); De Novo Triacylglycerol Biosynthesis TG(i-20:0/18:0/i-13:0) (SMP40059); De Novo Triacylglycerol Biosynthesis TG(i-20:0/18:0/i-14:0) (SMP40060); De Novo Triacylglycerol Biosynthesis TG(i-20:0/18:0/i-15:0) (SMP40061); De Novo Triacylglycerol Biosynthesis TG(i-20:0/18:0/i-16:0) (SMP40062); De Novo Triacylglycerol Biosynthesis TG(i-20:0/18:0/i-17:0) (SMP40063); De Novo Triacylglycerol Biosynthesis TG(i-20:0/18:0/i-18:0) (SMP40064); De Novo Triacylglycerol Biosynthesis TG(i-20:0/18:0/i-19:0) (SMP40065); De Novo Triacylglycerol Biosynthesis TG(i-20:0/18:0/i-21:0) (SMP40066); De Novo Triacylglycerol Biosynthesis TG(i-20:0/18:0/i-22:0) (SMP40067); De Novo Triacylglycerol Biosynthesis TG(i-20:0/18:0/i-24:0) (SMP40068); De Novo Triacylglycerol Biosynthesis TG(i-20:0/19:0/10:0) (SMP40069); De Novo Triacylglycerol Biosynthesis TG(i-20:0/19:0/12:0) (SMP40070); De Novo Triacylglycerol Biosynthesis TG(i-20:0/19:0/13:0) (SMP40071); De Novo Triacylglycerol Biosynthesis TG(i-20:0/19:0/14:0) (SMP40072); De Novo Triacylglycerol Biosynthesis TG(i-20:0/19:0/15:0) (SMP40073); De Novo Triacylglycerol Biosynthesis TG(i-20:0/19:0/16:0) (SMP40074); De Novo Triacylglycerol Biosynthesis TG(i-20:0/19:0/17:0) (SMP40075); De Novo Triacylglycerol Biosynthesis TG(i-20:0/19:0/18:0) (SMP40076); De Novo Triacylglycerol Biosynthesis TG(i-20:0/19:0/19:0) (SMP40077); De Novo Triacylglycerol Biosynthesis TG(i-20:0/19:0/20:0) (SMP40078); De Novo Triacylglycerol Biosynthesis TG(i-20:0/19:0/21:0) (SMP40079); De Novo Triacylglycerol Biosynthesis TG(i-20:0/19:0/22:0) (SMP40080); De Novo Triacylglycerol Biosynthesis TG(i-20:0/19:0/8:0) (SMP40081); De Novo Triacylglycerol Biosynthesis TG(i-20:0/19:0/a-13:0) (SMP40082); De Novo Triacylglycerol Biosynthesis TG(i-20:0/19:0/a-15:0) (SMP40083); De Novo Triacylglycerol Biosynthesis TG(i-20:0/19:0/a-17:0) (SMP40084); De Novo Triacylglycerol Biosynthesis TG(i-20:0/19:0/a-21:0) (SMP40085); De Novo Triacylglycerol Biosynthesis TG(i-20:0/19:0/a-25:0) (SMP40086); De Novo Triacylglycerol Biosynthesis TG(i-20:0/19:0/i-12:0) (SMP40087); De Novo Triacylglycerol Biosynthesis TG(i-20:0/19:0/i-13:0) (SMP40088); De Novo Triacylglycerol Biosynthesis TG(i-20:0/19:0/i-14:0) (SMP40089); De Novo Triacylglycerol Biosynthesis TG(i-20:0/19:0/i-15:0) (SMP40090); De Novo Triacylglycerol Biosynthesis TG(i-20:0/19:0/i-16:0) (SMP40091); De Novo Triacylglycerol Biosynthesis TG(i-20:0/19:0/i-17:0) (SMP40092); De Novo Triacylglycerol Biosynthesis TG(i-20:0/19:0/i-18:0) (SMP40093); De Novo Triacylglycerol Biosynthesis TG(i-20:0/19:0/i-19:0) (SMP40094); De Novo Triacylglycerol Biosynthesis TG(i-20:0/19:0/i-21:0) (SMP40095); De Novo Triacylglycerol Biosynthesis TG(i-20:0/19:0/i-22:0) (SMP40096); De Novo Triacylglycerol Biosynthesis TG(i-20:0/19:0/i-24:0) (SMP40097); De Novo Triacylglycerol Biosynthesis TG(i-20:0/20:0/10:0) (SMP40098); De Novo Triacylglycerol Biosynthesis TG(i-20:0/20:0/12:0) (SMP40099); De Novo Triacylglycerol Biosynthesis TG(i-20:0/20:0/13:0) (SMP40100); De Novo Triacylglycerol Biosynthesis TG(i-20:0/20:0/14:0) (SMP40101); De Novo Triacylglycerol Biosynthesis TG(i-20:0/20:0/15:0) (SMP40102); De Novo Triacylglycerol Biosynthesis TG(i-20:0/20:0/16:0) (SMP40103); De Novo Triacylglycerol Biosynthesis TG(i-20:0/20:0/17:0) (SMP40104); De Novo Triacylglycerol Biosynthesis TG(i-20:0/20:0/18:0) (SMP40105); De Novo Triacylglycerol Biosynthesis TG(i-20:0/20:0/19:0) (SMP40106); De Novo Triacylglycerol Biosynthesis TG(i-20:0/20:0/20:0) (SMP40107); De Novo Triacylglycerol Biosynthesis TG(i-20:0/20:0/21:0) (SMP40108); De Novo Triacylglycerol Biosynthesis TG(i-20:0/20:0/22:0) (SMP40109); De Novo Triacylglycerol Biosynthesis TG(i-20:0/20:0/8:0) (SMP40110); De Novo Triacylglycerol Biosynthesis TG(i-20:0/20:0/a-13:0) (SMP40111); De Novo Triacylglycerol Biosynthesis TG(i-20:0/20:0/a-15:0) (SMP40112); De Novo Triacylglycerol Biosynthesis TG(i-20:0/20:0/a-17:0) (SMP40113); De Novo Triacylglycerol Biosynthesis TG(i-20:0/20:0/a-21:0) (SMP40114); De Novo Triacylglycerol Biosynthesis TG(i-20:0/20:0/a-25:0) (SMP40115); De Novo Triacylglycerol Biosynthesis TG(i-20:0/20:0/i-12:0) (SMP40116); De Novo Triacylglycerol Biosynthesis TG(i-20:0/20:0/i-13:0) (SMP40117); De Novo Triacylglycerol Biosynthesis TG(i-20:0/20:0/i-14:0) (SMP40118); De Novo Triacylglycerol Biosynthesis TG(i-20:0/20:0/i-15:0) (SMP40119); De Novo Triacylglycerol Biosynthesis TG(i-20:0/20:0/i-16:0) (SMP40120); De Novo Triacylglycerol Biosynthesis TG(i-20:0/20:0/i-17:0) (SMP40121); De Novo Triacylglycerol Biosynthesis TG(i-20:0/20:0/i-18:0) (SMP40122); De Novo Triacylglycerol Biosynthesis TG(i-20:0/20:0/i-19:0) (SMP40123); De Novo Triacylglycerol Biosynthesis TG(i-20:0/20:0/i-21:0) (SMP40124); De Novo Triacylglycerol Biosynthesis TG(i-20:0/20:0/i-22:0) (SMP40125); De Novo Triacylglycerol Biosynthesis TG(i-20:0/20:0/i-24:0) (SMP40126); De Novo Triacylglycerol Biosynthesis TG(i-20:0/21:0/10:0) (SMP40127); De Novo Triacylglycerol Biosynthesis TG(i-20:0/21:0/12:0) (SMP40128); De Novo Triacylglycerol Biosynthesis TG(i-20:0/21:0/13:0) (SMP40129); De Novo Triacylglycerol Biosynthesis TG(i-20:0/21:0/14:0) (SMP40130); De Novo Triacylglycerol Biosynthesis TG(i-20:0/21:0/15:0) (SMP40131); De Novo Triacylglycerol Biosynthesis TG(i-20:0/21:0/16:0) (SMP40132); De Novo Triacylglycerol Biosynthesis TG(i-20:0/21:0/17:0) (SMP40133); De Novo Triacylglycerol Biosynthesis TG(i-20:0/21:0/18:0) (SMP40134); De Novo Triacylglycerol Biosynthesis TG(i-20:0/21:0/19:0) (SMP40135); De Novo Triacylglycerol Biosynthesis TG(i-20:0/21:0/20:0) (SMP40136); De Novo Triacylglycerol Biosynthesis TG(i-20:0/21:0/21:0) (SMP40137); De Novo Triacylglycerol Biosynthesis TG(i-20:0/21:0/22:0) (SMP40138); De Novo Triacylglycerol Biosynthesis TG(i-20:0/21:0/8:0) (SMP40139); De Novo Triacylglycerol Biosynthesis TG(i-20:0/21:0/a-13:0) (SMP40140); De Novo Triacylglycerol Biosynthesis TG(i-20:0/21:0/a-15:0) (SMP40141); De Novo Triacylglycerol Biosynthesis TG(i-20:0/21:0/a-17:0) (SMP40142); De Novo Triacylglycerol Biosynthesis TG(i-20:0/21:0/a-21:0) (SMP40143); De Novo Triacylglycerol Biosynthesis TG(i-20:0/21:0/a-25:0) (SMP40144); De Novo Triacylglycerol Biosynthesis TG(i-20:0/21:0/i-12:0) (SMP40145); De Novo Triacylglycerol Biosynthesis TG(i-20:0/21:0/i-13:0) (SMP40146); De Novo Triacylglycerol Biosynthesis TG(i-20:0/21:0/i-14:0) (SMP40147); De Novo Triacylglycerol Biosynthesis TG(i-20:0/21:0/i-15:0) (SMP40148); De Novo Triacylglycerol Biosynthesis TG(i-20:0/21:0/i-16:0) (SMP40149); De Novo Triacylglycerol Biosynthesis TG(i-20:0/21:0/i-17:0) (SMP40150); De Novo Triacylglycerol Biosynthesis TG(i-20:0/21:0/i-18:0) (SMP40151); De Novo Triacylglycerol Biosynthesis TG(i-20:0/21:0/i-19:0) (SMP40152); De Novo Triacylglycerol Biosynthesis TG(i-20:0/21:0/i-21:0) (SMP40153); De Novo Triacylglycerol Biosynthesis TG(i-20:0/21:0/i-22:0) (SMP40154); De Novo Triacylglycerol Biosynthesis TG(i-20:0/21:0/i-24:0) (SMP40155); De Novo Triacylglycerol Biosynthesis TG(i-20:0/22:0/10:0) (SMP40156); De Novo Triacylglycerol Biosynthesis TG(i-20:0/22:0/12:0) (SMP40157); De Novo Triacylglycerol Biosynthesis TG(i-20:0/22:0/13:0) (SMP40158); De Novo Triacylglycerol Biosynthesis TG(i-20:0/22:0/14:0) (SMP40159); De Novo Triacylglycerol Biosynthesis TG(i-20:0/22:0/15:0) (SMP40160); De Novo Triacylglycerol Biosynthesis TG(i-20:0/22:0/16:0) (SMP40161); De Novo Triacylglycerol Biosynthesis TG(i-20:0/22:0/17:0) (SMP40162); De Novo Triacylglycerol Biosynthesis TG(i-20:0/22:0/18:0) (SMP40163); De Novo Triacylglycerol Biosynthesis TG(i-20:0/22:0/19:0) (SMP40164); De Novo Triacylglycerol Biosynthesis TG(i-20:0/22:0/20:0) (SMP40165); De Novo Triacylglycerol Biosynthesis TG(i-20:0/22:0/21:0) (SMP40166); De Novo Triacylglycerol Biosynthesis TG(i-20:0/22:0/22:0) (SMP40167); De Novo Triacylglycerol Biosynthesis TG(i-20:0/22:0/8:0) (SMP40168); De Novo Triacylglycerol Biosynthesis TG(i-20:0/22:0/a-13:0) (SMP40169); De Novo Triacylglycerol Biosynthesis TG(i-20:0/22:0/a-15:0) (SMP40170); De Novo Triacylglycerol Biosynthesis TG(i-20:0/22:0/a-17:0) (SMP40171); De Novo Triacylglycerol Biosynthesis TG(i-20:0/22:0/a-21:0) (SMP40172); De Novo Triacylglycerol Biosynthesis TG(i-20:0/22:0/a-25:0) (SMP40173); De Novo Triacylglycerol Biosynthesis TG(i-20:0/22:0/i-12:0) (SMP40174); De Novo Triacylglycerol Biosynthesis TG(i-20:0/22:0/i-13:0) (SMP40175); De Novo Triacylglycerol Biosynthesis TG(i-20:0/22:0/i-14:0) (SMP40176); De Novo Triacylglycerol Biosynthesis TG(i-20:0/22:0/i-15:0) (SMP40177); De Novo Triacylglycerol Biosynthesis TG(i-20:0/22:0/i-16:0) (SMP40178); De Novo Triacylglycerol Biosynthesis TG(i-20:0/22:0/i-17:0) (SMP40179); De Novo Triacylglycerol Biosynthesis TG(i-20:0/22:0/i-18:0) (SMP40180); De Novo Triacylglycerol Biosynthesis TG(i-20:0/22:0/i-19:0) (SMP40181); De Novo Triacylglycerol Biosynthesis TG(i-20:0/22:0/i-21:0) (SMP40182); De Novo Triacylglycerol Biosynthesis TG(i-20:0/22:0/i-22:0) (SMP40183); De Novo Triacylglycerol Biosynthesis TG(i-20:0/22:0/i-24:0) (SMP40184); De Novo Triacylglycerol Biosynthesis TG(i-20:0/8:0/10:0) (SMP40185); De Novo Triacylglycerol Biosynthesis TG(i-20:0/8:0/12:0) (SMP40186); De Novo Triacylglycerol Biosynthesis TG(i-20:0/8:0/13:0) (SMP40187); De Novo Triacylglycerol Biosynthesis TG(i-20:0/8:0/14:0) (SMP40188); De Novo Triacylglycerol Biosynthesis TG(i-20:0/8:0/15:0) (SMP40189); De Novo Triacylglycerol Biosynthesis TG(i-20:0/8:0/16:0) (SMP40190); De Novo Triacylglycerol Biosynthesis TG(i-20:0/8:0/17:0) (SMP40191); De Novo Triacylglycerol Biosynthesis TG(i-20:0/8:0/18:0) (SMP40192); De Novo Triacylglycerol Biosynthesis TG(i-20:0/8:0/19:0) (SMP40193); De Novo Triacylglycerol Biosynthesis TG(i-20:0/8:0/20:0) (SMP40194); De Novo Triacylglycerol Biosynthesis TG(i-20:0/8:0/21:0) (SMP40195); De Novo Triacylglycerol Biosynthesis TG(i-20:0/8:0/22:0) (SMP40196); De Novo Triacylglycerol Biosynthesis TG(i-20:0/8:0/8:0) (SMP40197); De Novo Triacylglycerol Biosynthesis TG(i-20:0/8:0/a-13:0) (SMP40198); De Novo Triacylglycerol Biosynthesis TG(i-20:0/8:0/a-15:0) (SMP40199); De Novo Triacylglycerol Biosynthesis TG(i-20:0/8:0/a-17:0) (SMP40200); De Novo Triacylglycerol Biosynthesis TG(i-20:0/8:0/a-21:0) (SMP40201); De Novo Triacylglycerol Biosynthesis TG(i-20:0/8:0/a-25:0) (SMP40202); De Novo Triacylglycerol Biosynthesis TG(i-20:0/8:0/i-12:0) (SMP40203); De Novo Triacylglycerol Biosynthesis TG(i-20:0/8:0/i-13:0) (SMP40204); De Novo Triacylglycerol Biosynthesis TG(i-20:0/8:0/i-14:0) (SMP40205); De Novo Triacylglycerol Biosynthesis TG(i-20:0/8:0/i-15:0) (SMP40206); De Novo Triacylglycerol Biosynthesis TG(i-20:0/8:0/i-16:0) (SMP40207); De Novo Triacylglycerol Biosynthesis TG(i-20:0/8:0/i-17:0) (SMP40208); De Novo Triacylglycerol Biosynthesis TG(i-20:0/8:0/i-18:0) (SMP40209); De Novo Triacylglycerol Biosynthesis TG(i-20:0/8:0/i-19:0) (SMP40210); De Novo Triacylglycerol Biosynthesis TG(i-20:0/8:0/i-21:0) (SMP40211); De Novo Triacylglycerol Biosynthesis TG(i-20:0/8:0/i-22:0) (SMP40212); De Novo Triacylglycerol Biosynthesis TG(i-20:0/8:0/i-24:0) (SMP40213); De Novo Triacylglycerol Biosynthesis TG(i-20:0/a-13:0/10:0) (SMP40214); De Novo Triacylglycerol Biosynthesis TG(i-20:0/a-13:0/12:0) (SMP40215); De Novo Triacylglycerol Biosynthesis TG(i-20:0/a-13:0/13:0) (SMP40216); De Novo Triacylglycerol Biosynthesis TG(i-20:0/a-13:0/14:0) (SMP40217); De Novo Triacylglycerol Biosynthesis TG(i-20:0/a-13:0/15:0) (SMP40218); De Novo Triacylglycerol Biosynthesis TG(i-20:0/a-13:0/16:0) (SMP40219); De Novo Triacylglycerol Biosynthesis TG(i-20:0/a-13:0/17:0) (SMP40220); De Novo Triacylglycerol Biosynthesis TG(i-20:0/a-13:0/18:0) (SMP40221); De Novo Triacylglycerol Biosynthesis TG(i-20:0/a-13:0/19:0) (SMP40222); De Novo Triacylglycerol Biosynthesis TG(i-20:0/a-13:0/20:0) (SMP40223); De Novo Triacylglycerol Biosynthesis TG(i-20:0/a-13:0/21:0) (SMP40224); De Novo Triacylglycerol Biosynthesis TG(i-20:0/a-13:0/22:0) (SMP40225); De Novo Triacylglycerol Biosynthesis TG(i-20:0/a-13:0/8:0) (SMP40226); De Novo Triacylglycerol Biosynthesis TG(i-20:0/a-13:0/a-13:0) (SMP40227); De Novo Triacylglycerol Biosynthesis TG(i-20:0/a-13:0/a-15:0) (SMP40228); De Novo Triacylglycerol Biosynthesis TG(i-20:0/a-13:0/a-17:0) (SMP40229); De Novo Triacylglycerol Biosynthesis TG(i-20:0/a-13:0/a-21:0) (SMP40230); De Novo Triacylglycerol Biosynthesis TG(i-20:0/a-13:0/a-25:0) (SMP40231); De Novo Triacylglycerol Biosynthesis TG(i-20:0/a-13:0/i-12:0) (SMP40232); De Novo Triacylglycerol Biosynthesis TG(i-20:0/a-13:0/i-13:0) (SMP40233); De Novo Triacylglycerol Biosynthesis TG(i-20:0/a-13:0/i-14:0) (SMP40234); De Novo Triacylglycerol Biosynthesis TG(i-20:0/a-13:0/i-15:0) (SMP40235); De Novo Triacylglycerol Biosynthesis TG(i-20:0/a-13:0/i-16:0) (SMP40236); De Novo Triacylglycerol Biosynthesis TG(i-20:0/a-13:0/i-17:0) (SMP40237); De Novo Triacylglycerol Biosynthesis TG(i-20:0/a-13:0/i-18:0) (SMP40238); De Novo Triacylglycerol Biosynthesis TG(i-20:0/a-13:0/i-19:0) (SMP40239); De Novo Triacylglycerol Biosynthesis TG(i-20:0/a-13:0/i-21:0) (SMP40240); De Novo Triacylglycerol Biosynthesis TG(i-20:0/a-13:0/i-22:0) (SMP40241); De Novo Triacylglycerol Biosynthesis TG(i-20:0/a-13:0/i-24:0) (SMP40242); De Novo Triacylglycerol Biosynthesis TG(i-20:0/a-15:0/10:0) (SMP40243); De Novo Triacylglycerol Biosynthesis TG(i-20:0/a-15:0/12:0) (SMP40244); De Novo Triacylglycerol Biosynthesis TG(i-20:0/a-15:0/13:0) (SMP40245); De Novo Triacylglycerol Biosynthesis TG(i-20:0/a-15:0/14:0) (SMP40246); De Novo Triacylglycerol Biosynthesis TG(i-20:0/a-15:0/15:0) (SMP40247); De Novo Triacylglycerol Biosynthesis TG(i-20:0/a-15:0/16:0) (SMP40248); De Novo Triacylglycerol Biosynthesis TG(i-20:0/a-15:0/17:0) (SMP40249); De Novo Triacylglycerol Biosynthesis TG(i-20:0/a-15:0/18:0) (SMP40250); De Novo Triacylglycerol Biosynthesis TG(i-20:0/a-15:0/19:0) (SMP40251); De Novo Triacylglycerol Biosynthesis TG(i-20:0/a-15:0/20:0) (SMP40252); De Novo Triacylglycerol Biosynthesis TG(i-20:0/a-15:0/21:0) (SMP40253); De Novo Triacylglycerol Biosynthesis TG(i-20:0/a-15:0/22:0) (SMP40254); De Novo Triacylglycerol Biosynthesis TG(i-20:0/a-15:0/8:0) (SMP40255); De Novo Triacylglycerol Biosynthesis TG(i-20:0/a-15:0/a-13:0) (SMP40256); De Novo Triacylglycerol Biosynthesis TG(i-20:0/a-15:0/a-15:0) (SMP40257); De Novo Triacylglycerol Biosynthesis TG(i-20:0/a-15:0/a-17:0) (SMP40258); De Novo Triacylglycerol Biosynthesis TG(i-20:0/a-15:0/a-21:0) (SMP40259); De Novo Triacylglycerol Biosynthesis TG(i-20:0/a-15:0/a-25:0) (SMP40260); De Novo Triacylglycerol Biosynthesis TG(i-20:0/a-15:0/i-12:0) (SMP40261); De Novo Triacylglycerol Biosynthesis TG(i-20:0/a-15:0/i-13:0) (SMP40262); De Novo Triacylglycerol Biosynthesis TG(i-20:0/a-15:0/i-14:0) (SMP40263); De Novo Triacylglycerol Biosynthesis TG(i-20:0/a-15:0/i-15:0) (SMP40264)